One subsystem of Path2Models BMID000000142409, a genome-scale metabolic model of Chlamydia psittaci WS/RT/E30: 9 reactions and 10 genes.
The model assigns no subsystems; reactions are grouped by the KEGG pathway of their KEGG reaction, so a group may be only a fragment of its pathway. Arrows are two-way because the pipeline did not curate directions.

1. CDP-diacylglycerol:L-serine 3-phosphatidyltransferase, EC 2.7.8.8
   H(+) + CMP + 3-sn-phosphatidyl-L-serine ⇌ a CDP-diacylglycerol + L-serine  (intracellular)
   Genes: B601_0832
   KEGG R01800

2. CTP:phosphatidate cytidyltransferase, EC 2.7.7.41
   H(+) + diphosphate(3-) + a CDP-diacylglycerol ⇌ H(+) + a 1,2-diacylglycerol-3-phosphate + CTP(3-)  (intracellular)
   Genes: B601_0195
   KEGG R01799

3. acyl-CoA:1-acyl-sn-glycerol-3-phosphate 2-O-acyltransferase, EC 2.3.1.51
   a 1,2-diacylglycerol-3-phosphate + CoA ⇌ 1-acyl-sn-glycerol 3-phosphate + acyl-CoA  (intracellular)
   Genes: B601_0193 or B601_0902
   KEGG R02241

4. acyl-CoA:sn-glycerol-3-phosphate 1-O-acyltransferase, EC 2.3.1.15
   CoA + 1-acyl-sn-glycerol 3-phosphate ⇌ acyl-CoA + sn-glycerol 3-phosphate(2-)  (intracellular)
   Genes: B601_0864 or B601_0868
   KEGG R00851

5. sn-Glycerol-3-phosphate:NAD+ 2-oxidoreductase, EC 1.1.1.261, 1.1.1.8, 1.1.1.94
   H(+) + NADH(2-) + glycerone phosphate ⇌ sn-glycerol 3-phosphate(2-) + NAD(+)  (intracellular)
   Genes: B601_0984
   KEGG R00842

6. sn-Glycerol-3-phosphate:NADP+ 2-oxidoreductase, EC 1.1.1.261, 1.1.1.94
   H(+) + NADPH + glycerone phosphate ⇌ NADP(+) + sn-glycerol 3-phosphate(2-)  (intracellular)
   Genes: B601_0984
   KEGG R00844

7. CDP-diacylglycerol:sn-glycerol-3-phosphate 3-phosphatidyltransferase, EC 2.7.8.5
   H(+) + CMP + 3-(3-sn-phosphatidyl)-sn-glycerol 1-phosphate ⇌ a CDP-diacylglycerol + sn-glycerol 3-phosphate(2-)  (intracellular)
   Genes: B601_0141 or B601_0881
   KEGG R01801

8. L-1-phosphatidylethanolamine:L-serine phosphatidyltransferase, EC 2.7.8.29
   ethanolamine + 3-sn-phosphatidyl-L-serine ⇌ sn-glycero-3-phosphoethanolamine zwitterion + L-serine  (intracellular)
   Genes: B601_1000
   KEGG R07376

9. Phsophatidyl-L-serine carboxy-lyase, EC 4.1.1.65
   H(+) + 3-sn-phosphatidyl-L-serine ⇌ CO(2) + sn-glycero-3-phosphoethanolamine zwitterion  (intracellular)
   Genes: B601_1000
   KEGG R02055

Subsystem: Glycerophospholipid metabolism